Citric Acid Cycle in Lachnospiraceae bacterium KH1P17
Subsystem of EMBL GEMs Lachnospiraceae bacterium KH1P17, a genome-scale metabolic model of Lachnospiraceae bacterium KH1P17. It holds 7 reactions and 7 genes.
The model file names no subsystems; reactions are grouped by the subsystem or pathway that their identifiers have in BiGG, VMH, KEGG or MetaCyc, so a group may be only a fragment of its pathway.

1. Fumarase (FUM), EC 4.2.1.2
   Fumarate + H2O <=> L-Malate  (cytosol)
   Genes: WP_079486862.1 and WP_079486864.1

2. Malate dehydrogenase (MDH), EC 1.1.1.37
   L-Malate + NAD+ <=> H+ + NADH + Oxaloacetate  (cytosol)
   Genes: WP_079486681.1

3. Citrate synthase (CS), EC 2.3.3.3
   Acetyl-CoA + H2O + Oxaloacetate => Citrate + CoA + H+  (cytosol)
   Genes: WP_079486592.1 or WP_079486729.1

4. Aconitase (ACONT), EC 4.2.1.3
   Citrate <=> Isocitrate  (cytosol)
   Genes: WP_079486384.1

5. Aconitase (half-reaction B, Isocitrate hydro-lyase) (ACONTb), EC 4.2.1.3
   Cis-Aconitate + H2O <=> Isocitrate  (cytosol)
   Genes: WP_079486384.1

6. Isocitrate dehydrogenase (NADP) (ICDHyr), EC 1.1.1.42
   Isocitrate + NADP+ <=> 2-Oxoglutarate + CO2 + NADPH  (cytosol)
   Genes: WP_079483299.1

7. Aconitase (half-reaction A, Citrate hydro-lyase) (ACONTa), EC 4.2.1.3
   Citrate <=> Cis-Aconitate + H2O  (cytosol)
   Genes: WP_079486384.1